modelKMX_Humantransferin (edkerk/pcSecYeastSpecies): Reactions with no subsystem (part 61 of 106)
Organism: an organism or community that the file does not name
17128 reactions and 738 genes.

13647. Biding of KLMA_50235-SRPC-SRC to the translocator SEC61C SRCPC and SRC dissociation
   2 H2O + 2 GTP + KLMA 50235 translocate 2 => H+ + 2 phosphate + 2 GDP + KLMA 50235 translocate 3  (cytoplasm)

13648. Biding of KLMA_50235-SRPC-SRC to the translocator SEC61C alternative SRCPC and SRC dissociation
   2 H2O + 2 GTP + KLMA 50235 translocate 2 => H+ + 2 phosphate + 2 GDP + KLMA 50235 translocate 3  (cytoplasm)

13649. KLMA_50241 folding into c
   KLMA 50241 peptide => KLMA 50241 folding  (cytoplasm)

13650. KLMA_50241 Misfolding
   KLMA 50241 folding => KLMA 50241 misfolding  (cytoplasm)

13651. KLMA_50241 Misfolding
   KLMA 50241 misfolding => KLMA 50241 subunit  (cytoplasm)

13652. r_KLMA_50241_subunit_degradation
   292 ATP + 292 H2O + KLMA 50241 subunit => 292 H+ + 292 ADP + 292 phosphate + 9 L-glycine + 21 L-serine + 23 L-glutamate + 8 L-glutamine + 14 L-aspartate + 13 L-alanine + 8 L-asparagine + 18 L-arginine + 11 L-threonine + 2 L-cysteine + 7 L-tryptophan + 3 L-methionine + 14 L-leucine + 12 L-valine + 11 L-isoleucine + 18 L-lysine + 12 L-proline + 3 L-histidine + 15 L-phenylalanine + 4 L-tyrosine  (cytoplasm)

13653. KLMA_50250 signal peptide recognition
   KLMA 50250 peptide => KLMA 50250 translocate 1  (cytoplasm)

13654. KLMA_50250 signal peptide recognition
   KLMA 50250 translocate 1 => KLMA 50250 translocate 2  (cytoplasm)

13655. Biding of KLMA_50250-SRPC-SRC to the translocator SEC61C SRCPC and SRC dissociation
   2 H2O + 2 GTP + KLMA 50250 translocate 2 => H+ + 2 phosphate + 2 GDP + KLMA 50250 translocate 3  (cytoplasm)

13656. Biding of KLMA_50250-SRPC-SRC to the translocator SEC61C alternative SRCPC and SRC dissociation
   2 H2O + 2 GTP + KLMA 50250 translocate 2 => H+ + 2 phosphate + 2 GDP + KLMA 50250 translocate 3  (cytoplasm)

13657. KLMA_50258 folding into c
   KLMA 50258 peptide => KLMA 50258 folding  (cytoplasm)

13658. KLMA_50258 Misfolding
   KLMA 50258 folding => KLMA 50258 misfolding  (cytoplasm)

13659. KLMA_50258 Misfolding
   KLMA 50258 misfolding => KLMA 50258 subunit  (cytoplasm)

13660. r_KLMA_50258_subunit_degradation
   592 ATP + 592 H2O + KLMA 50258 subunit => 592 H+ + 592 ADP + 592 phosphate + 22 L-glycine + 30 L-serine + 39 L-glutamate + 19 L-glutamine + 26 L-aspartate + 25 L-alanine + 19 L-asparagine + 30 L-arginine + 23 L-threonine + 5 L-cysteine + 8 L-tryptophan + 13 L-methionine + 34 L-leucine + 36 L-valine + 35 L-isoleucine + 31 L-lysine + 19 L-proline + 9 L-histidine + 12 L-phenylalanine + 22 L-tyrosine  (cytoplasm)

13661. KLMA_50267 signal peptide recognition
   KLMA 50267 peptide => KLMA 50267 translocate 1  (cytoplasm)

13662. KLMA_50267 signal peptide recognition
   KLMA 50267 translocate 1 => KLMA 50267 translocate 2  (cytoplasm)

13663. Biding of KLMA_50267-SRPC-SRC to the translocator SEC61C SRCPC and SRC dissociation
   2 H2O + 2 GTP + KLMA 50267 translocate 2 => H+ + 2 phosphate + 2 GDP + KLMA 50267 translocate 3  (cytoplasm)

13664. Biding of KLMA_50267-SRPC-SRC to the translocator SEC61C alternative SRCPC and SRC dissociation
   2 H2O + 2 GTP + KLMA 50267 translocate 2 => H+ + 2 phosphate + 2 GDP + KLMA 50267 translocate 3  (cytoplasm)

13665. KLMA_50269 folding into c
   KLMA 50269 peptide => KLMA 50269 folding  (cytoplasm)

13666. KLMA_50269 Misfolding
   KLMA 50269 folding => KLMA 50269 misfolding  (cytoplasm)

13667. KLMA_50269 Misfolding
   KLMA 50269 misfolding => KLMA 50269 subunit  (cytoplasm)

13668. r_KLMA_50269_subunit_degradation
   561 ATP + 561 H2O + KLMA 50269 subunit => 561 H+ + 561 ADP + 561 phosphate + 26 L-glycine + 26 L-serine + 27 L-glutamate + 17 L-glutamine + 40 L-aspartate + 25 L-alanine + 8 L-asparagine + 14 L-arginine + 23 L-threonine + 7 L-cysteine + 3 L-tryptophan + 10 L-methionine + 30 L-leucine + 29 L-valine + 22 L-isoleucine + 49 L-lysine + 21 L-proline + 8 L-histidine + 35 L-phenylalanine + 13 L-tyrosine  (cytoplasm)

13669. KLMA_50270 folding into c
   KLMA 50270 peptide => KLMA 50270 folding  (cytoplasm)

13670. KLMA_50270 Misfolding
   KLMA 50270 folding => KLMA 50270 misfolding  (cytoplasm)

13671. KLMA_50270 Misfolding
   KLMA 50270 misfolding => KLMA 50270 subunit  (cytoplasm)

13672. r_KLMA_50270_subunit_degradation
   273 ATP + 273 H2O + KLMA 50270 subunit => 273 H+ + 273 ADP + 273 phosphate + 13 L-glycine + 11 L-serine + 14 L-glutamate + 4 L-glutamine + 19 L-aspartate + 17 L-alanine + 9 L-asparagine + 10 L-arginine + 13 L-threonine + 7 L-cysteine + L-tryptophan + 8 L-methionine + 16 L-leucine + 15 L-valine + 15 L-isoleucine + 12 L-lysine + 8 L-proline + 8 L-histidine + 5 L-phenylalanine + 6 L-tyrosine  (cytoplasm)

13673. KLMA_50271_Post_translation_PSTA_sec_RAC_complex
   KLMA 50271 peptide => KLMA 50271 translocate 1  (cytoplasm)

13674. KLMA_50271_Post_translation_PSTA_sec_Ssa1_Ydj1_Snl1_complex
   ATP + H2O + KLMA 50271 translocate 1 => H+ + ADP + phosphate + KLMA 50271 translocate 2  (cytoplasm)

13675. KLMA_50271_Post_translation_PSTA_sec_SEC61SEC63C_complex
   KLMA 50271 translocate 2 => KLMA 50271 translocate 3  (cytoplasm)

13676. KLMA_50278_Post_translation_PSTA_sec_RAC_complex
   KLMA 50278 peptide => KLMA 50278 translocate 1  (cytoplasm)

13677. KLMA_50278_Post_translation_PSTA_sec_Ssa1_Ydj1_Snl1_complex
   ATP + H2O + KLMA 50278 translocate 1 => H+ + ADP + phosphate + KLMA 50278 translocate 2  (cytoplasm)

13678. KLMA_50278_Post_translation_PSTA_sec_SEC61SEC63C_complex
   KLMA 50278 translocate 2 => KLMA 50278 translocate 3  (cytoplasm)

13679. KLMA_50283 folding into c
   KLMA 50283 peptide => KLMA 50283 folding  (cytoplasm)

13680. KLMA_50283 Misfolding
   KLMA 50283 folding => KLMA 50283 misfolding  (cytoplasm)

13681. KLMA_50283 Misfolding
   KLMA 50283 misfolding => KLMA 50283 subunit  (cytoplasm)

13682. r_KLMA_50283_subunit_degradation
   1753 ATP + 1753 H2O + KLMA 50283 subunit => 1753 H+ + 1753 ADP + 1753 phosphate + 104 L-glycine + 110 L-serine + 90 L-glutamate + 55 L-glutamine + 75 L-aspartate + 112 L-alanine + 59 L-asparagine + 53 L-arginine + 71 L-threonine + 19 L-cysteine + 17 L-tryptophan + 36 L-methionine + 127 L-leucine + 99 L-valine + 71 L-isoleucine + 73 L-lysine + 67 L-proline + 26 L-histidine + 59 L-phenylalanine + 27 L-tyrosine  (cytoplasm)

13683. KLMA_50284 signal peptide recognition
   KLMA 50284 peptide => KLMA 50284 translocate 1  (cytoplasm)

13684. KLMA_50284 signal peptide recognition
   KLMA 50284 translocate 1 => KLMA 50284 translocate 2  (cytoplasm)

13685. Biding of KLMA_50284-SRPC-SRC to the translocator SEC61C SRCPC and SRC dissociation
   2 H2O + 2 GTP + KLMA 50284 translocate 2 => H+ + 2 phosphate + 2 GDP + KLMA 50284 translocate 3  (cytoplasm)

13686. Biding of KLMA_50284-SRPC-SRC to the translocator SEC61C alternative SRCPC and SRC dissociation
   2 H2O + 2 GTP + KLMA 50284 translocate 2 => H+ + 2 phosphate + 2 GDP + KLMA 50284 translocate 3  (cytoplasm)

13687. KLMA_50290 signal peptide recognition
   KLMA 50290 peptide => KLMA 50290 translocate 1  (cytoplasm)

13688. KLMA_50290 signal peptide recognition
   KLMA 50290 translocate 1 => KLMA 50290 translocate 2  (cytoplasm)

13689. Biding of KLMA_50290-SRPC-SRC to the translocator SEC61C SRCPC and SRC dissociation
   2 H2O + 2 GTP + KLMA 50290 translocate 2 => H+ + 2 phosphate + 2 GDP + KLMA 50290 translocate 3  (cytoplasm)

13690. Biding of KLMA_50290-SRPC-SRC to the translocator SEC61C alternative SRCPC and SRC dissociation
   2 H2O + 2 GTP + KLMA 50290 translocate 2 => H+ + 2 phosphate + 2 GDP + KLMA 50290 translocate 3  (cytoplasm)

13691. KLMA_50296 folding into c
   KLMA 50296 peptide => KLMA 50296 folding  (cytoplasm)

13692. KLMA_50296 Misfolding
   KLMA 50296 folding => KLMA 50296 misfolding  (cytoplasm)

13693. KLMA_50296 Misfolding
   KLMA 50296 misfolding => KLMA 50296 subunit  (cytoplasm)

13694. r_KLMA_50296_subunit_degradation
   348 ATP + 348 H2O + KLMA 50296 subunit => 348 H+ + 348 ADP + 348 phosphate + 20 L-glycine + 11 L-serine + 17 L-glutamate + 8 L-glutamine + 16 L-aspartate + 33 L-alanine + 14 L-asparagine + 12 L-arginine + 17 L-threonine + L-cysteine + 3 L-methionine + 21 L-leucine + 20 L-valine + 25 L-isoleucine + 21 L-lysine + 9 L-proline + 2 L-histidine + 7 L-phenylalanine + 12 L-tyrosine  (cytoplasm)

13695. KLMA_50304 folding into c
   KLMA 50304 peptide => KLMA 50304 folding  (cytoplasm)

13696. KLMA_50304 Misfolding
   KLMA 50304 folding => KLMA 50304 misfolding  (cytoplasm)

13697. KLMA_50304 Misfolding
   KLMA 50304 misfolding => KLMA 50304 subunit  (cytoplasm)

13698. r_KLMA_50304_subunit_degradation
   2780 ATP + 2780 H2O + KLMA 50304 subunit => 2780 H+ + 2780 ADP + 2780 phosphate + 170 L-glycine + 150 L-serine + 138 L-glutamate + 65 L-glutamine + 140 L-aspartate + 152 L-alanine + 93 L-asparagine + 103 L-arginine + 107 L-threonine + 36 L-cysteine + 25 L-tryptophan + 47 L-methionine + 200 L-leucine + 150 L-valine + 136 L-isoleucine + 152 L-lysine + 92 L-proline + 46 L-histidine + 77 L-phenylalanine + 61 L-tyrosine  (cytoplasm)

13699. KLMA_50315 folding into c
   KLMA 50315 peptide => KLMA 50315 folding  (cytoplasm)

13700. KLMA_50315 Misfolding
   KLMA 50315 folding => KLMA 50315 misfolding  (cytoplasm)

13701. KLMA_50315 Misfolding
   KLMA 50315 misfolding => KLMA 50315 subunit  (cytoplasm)

13702. r_KLMA_50315_subunit_degradation
   499 ATP + 499 H2O + KLMA 50315 subunit => 499 H+ + 499 ADP + 499 phosphate + 44 L-glycine + 21 L-serine + 20 L-glutamate + 11 L-glutamine + 24 L-aspartate + 34 L-alanine + 9 L-asparagine + 10 L-arginine + 31 L-threonine + 13 L-cysteine + 3 L-tryptophan + 7 L-methionine + 24 L-leucine + 44 L-valine + 16 L-isoleucine + 29 L-lysine + 12 L-proline + 11 L-histidine + 16 L-phenylalanine + 6 L-tyrosine  (cytoplasm)

13703. KLMA_50317 folding into c
   KLMA 50317 peptide => KLMA 50317 folding  (cytoplasm)

13704. KLMA_50317 Misfolding
   KLMA 50317 folding => KLMA 50317 misfolding  (cytoplasm)

13705. KLMA_50317 Misfolding
   KLMA 50317 misfolding => KLMA 50317 subunit  (cytoplasm)

13706. r_KLMA_50317_subunit_degradation
   275 ATP + 275 H2O + KLMA 50317 subunit => 275 H+ + 275 ADP + 275 phosphate + 13 L-glycine + 11 L-serine + 31 L-glutamate + 8 L-glutamine + 27 L-aspartate + 10 L-alanine + 7 L-asparagine + 13 L-arginine + 6 L-threonine + 5 L-cysteine + 3 L-tryptophan + 4 L-methionine + 19 L-leucine + 14 L-valine + 12 L-isoleucine + 11 L-lysine + 4 L-proline + 4 L-histidine + 3 L-phenylalanine + 8 L-tyrosine  (cytoplasm)

13707. KLMA_50327 signal peptide recognition
   KLMA 50327 peptide => KLMA 50327 translocate 1  (cytoplasm)

13708. KLMA_50327 signal peptide recognition
   KLMA 50327 translocate 1 => KLMA 50327 translocate 2  (cytoplasm)

13709. Biding of KLMA_50327-SRPC-SRC to the translocator SEC61C SRCPC and SRC dissociation
   2 H2O + 2 GTP + KLMA 50327 translocate 2 => H+ + 2 phosphate + 2 GDP + KLMA 50327 translocate 3  (cytoplasm)

13710. Biding of KLMA_50327-SRPC-SRC to the translocator SEC61C alternative SRCPC and SRC dissociation
   2 H2O + 2 GTP + KLMA 50327 translocate 2 => H+ + 2 phosphate + 2 GDP + KLMA 50327 translocate 3  (cytoplasm)

13711. KLMA_50328 folding into c
   KLMA 50328 peptide => KLMA 50328 folding  (cytoplasm)

13712. KLMA_50328 Misfolding
   KLMA 50328 folding => KLMA 50328 misfolding  (cytoplasm)

13713. KLMA_50328 Misfolding
   KLMA 50328 misfolding => KLMA 50328 subunit  (cytoplasm)

13714. r_KLMA_50328_subunit_degradation
   751 ATP + 751 H2O + KLMA 50328 subunit => 751 H+ + 751 ADP + 751 phosphate + 41 L-glycine + 41 L-serine + 38 L-glutamate + 19 L-glutamine + 36 L-aspartate + 40 L-alanine + 26 L-asparagine + 17 L-arginine + 35 L-threonine + 4 L-cysteine + 7 L-tryptophan + 13 L-methionine + 54 L-leucine + 36 L-valine + 40 L-isoleucine + 39 L-lysine + 33 L-proline + 12 L-histidine + 22 L-phenylalanine + 26 L-tyrosine  (cytoplasm)

13715. KLMA_50332_Post_translation_PSTA_sec_RAC_complex
   KLMA 50332 peptide => KLMA 50332 translocate 1  (cytoplasm)

13716. KLMA_50332_Post_translation_PSTA_sec_Ssa1_Ydj1_Snl1_complex
   ATP + H2O + KLMA 50332 translocate 1 => H+ + ADP + phosphate + KLMA 50332 translocate 2  (cytoplasm)

13717. KLMA_50332_Post_translation_PSTA_sec_SEC61SEC63C_complex
   KLMA 50332 translocate 2 => KLMA 50332 translocate 3  (cytoplasm)

13718. KLMA_50345 folding into c
   KLMA 50345 peptide => KLMA 50345 folding  (cytoplasm)

13719. KLMA_50345 Misfolding
   KLMA 50345 folding => KLMA 50345 misfolding  (cytoplasm)

13720. KLMA_50345 Misfolding
   KLMA 50345 misfolding => KLMA 50345 subunit  (cytoplasm)

13721. r_KLMA_50345_subunit_degradation
   488 ATP + 488 H2O + KLMA 50345 subunit => 488 H+ + 488 ADP + 488 phosphate + 32 L-glycine + 30 L-serine + 27 L-glutamate + 14 L-glutamine + 16 L-aspartate + 24 L-alanine + 18 L-asparagine + 15 L-arginine + 20 L-threonine + 8 L-cysteine + L-tryptophan + 7 L-methionine + 35 L-leucine + 27 L-valine + 31 L-isoleucine + 19 L-lysine + 21 L-proline + 6 L-histidine + 10 L-phenylalanine + 16 L-tyrosine  (cytoplasm)

13722. KLMA_50347 folding into c
   KLMA 50347 peptide => KLMA 50347 folding  (cytoplasm)

13723. KLMA_50347 Misfolding
   KLMA 50347 folding => KLMA 50347 misfolding  (cytoplasm)

13724. KLMA_50347 Misfolding
   KLMA 50347 misfolding => KLMA 50347 subunit  (cytoplasm)

13725. r_KLMA_50347_subunit_degradation
   926 ATP + 926 H2O + KLMA 50347 subunit => 926 H+ + 926 ADP + 926 phosphate + 47 L-glycine + 42 L-serine + 46 L-glutamate + 26 L-glutamine + 43 L-aspartate + 48 L-alanine + 27 L-asparagine + 46 L-arginine + 39 L-threonine + 18 L-cysteine + 10 L-tryptophan + 21 L-methionine + 72 L-leucine + 45 L-valine + 47 L-isoleucine + 33 L-lysine + 32 L-proline + 14 L-histidine + 33 L-phenylalanine + 25 L-tyrosine  (cytoplasm)

13726. KLMA_50349 folding into c
   KLMA 50349 peptide => KLMA 50349 folding  (cytoplasm)

13727. KLMA_50349 Misfolding
   KLMA 50349 folding => KLMA 50349 misfolding  (cytoplasm)

13728. KLMA_50349 Misfolding
   KLMA 50349 misfolding => KLMA 50349 subunit  (cytoplasm)

13729. r_KLMA_50349_subunit_degradation
   1146 ATP + 1146 H2O + KLMA 50349 subunit => 1146 H+ + 1146 ADP + 1146 phosphate + 37 L-glycine + 76 L-serine + 76 L-glutamate + 33 L-glutamine + 49 L-aspartate + 54 L-alanine + 40 L-asparagine + 25 L-arginine + 55 L-threonine + 9 L-cysteine + 12 L-tryptophan + 21 L-methionine + 96 L-leucine + 58 L-valine + 47 L-isoleucine + 67 L-lysine + 30 L-proline + 15 L-histidine + 52 L-phenylalanine + 31 L-tyrosine  (cytoplasm)

13730. KLMA_50360_Post_translation_PSTA_sec_RAC_complex
   KLMA 50360 peptide => KLMA 50360 translocate 1  (cytoplasm)

13731. KLMA_50360_Post_translation_PSTA_sec_Ssa1_Ydj1_Snl1_complex
   ATP + H2O + KLMA 50360 translocate 1 => H+ + ADP + phosphate + KLMA 50360 translocate 2  (cytoplasm)

13732. KLMA_50360_Post_translation_PSTA_sec_SEC61SEC63C_complex
   KLMA 50360 translocate 2 => KLMA 50360 translocate 3  (cytoplasm)

13733. KLMA_50361_Post_translation_PSTA_sec_RAC_complex
   KLMA 50361 peptide => KLMA 50361 translocate 1  (cytoplasm)

13734. KLMA_50361_Post_translation_PSTA_sec_Ssa1_Ydj1_Snl1_complex
   ATP + H2O + KLMA 50361 translocate 1 => H+ + ADP + phosphate + KLMA 50361 translocate 2  (cytoplasm)

13735. KLMA_50361_Post_translation_PSTA_sec_SEC61SEC63C_complex
   KLMA 50361 translocate 2 => KLMA 50361 translocate 3  (cytoplasm)

13736. KLMA_50362 signal peptide recognition
   KLMA 50362 peptide => KLMA 50362 translocate 1  (cytoplasm)

13737. KLMA_50362 signal peptide recognition
   KLMA 50362 translocate 1 => KLMA 50362 translocate 2  (cytoplasm)

13738. Biding of KLMA_50362-SRPC-SRC to the translocator SEC61C SRCPC and SRC dissociation
   2 H2O + 2 GTP + KLMA 50362 translocate 2 => H+ + 2 phosphate + 2 GDP + KLMA 50362 translocate 3  (cytoplasm)

13739. Biding of KLMA_50362-SRPC-SRC to the translocator SEC61C alternative SRCPC and SRC dissociation
   2 H2O + 2 GTP + KLMA 50362 translocate 2 => H+ + 2 phosphate + 2 GDP + KLMA 50362 translocate 3  (cytoplasm)

13740. KLMA_50363_Post_translation_PSTA_sec_RAC_complex
   KLMA 50363 peptide => KLMA 50363 translocate 1  (cytoplasm)

13741. KLMA_50363_Post_translation_PSTA_sec_Ssa1_Ydj1_Snl1_complex
   ATP + H2O + KLMA 50363 translocate 1 => H+ + ADP + phosphate + KLMA 50363 translocate 2  (cytoplasm)

13742. KLMA_50363_Post_translation_PSTA_sec_SEC61SEC63C_complex
   KLMA 50363 translocate 2 => KLMA 50363 translocate 3  (cytoplasm)

13743. KLMA_50364_Post_translation_PSTA_sec_RAC_complex
   KLMA 50364 peptide => KLMA 50364 translocate 1  (cytoplasm)

13744. KLMA_50364_Post_translation_PSTA_sec_Ssa1_Ydj1_Snl1_complex
   ATP + H2O + KLMA 50364 translocate 1 => H+ + ADP + phosphate + KLMA 50364 translocate 2  (cytoplasm)

13745. KLMA_50364_Post_translation_PSTA_sec_SEC61SEC63C_complex
   KLMA 50364 translocate 2 => KLMA 50364 translocate 3  (cytoplasm)

13746. KLMA_50368 signal peptide recognition
   KLMA 50368 peptide => KLMA 50368 translocate 1  (cytoplasm)

13747. KLMA_50368 signal peptide recognition
   KLMA 50368 translocate 1 => KLMA 50368 translocate 2  (cytoplasm)

13748. Biding of KLMA_50368-SRPC-SRC to the translocator SEC61C SRCPC and SRC dissociation
   2 H2O + 2 GTP + KLMA 50368 translocate 2 => H+ + 2 phosphate + 2 GDP + KLMA 50368 translocate 3  (cytoplasm)

13749. Biding of KLMA_50368-SRPC-SRC to the translocator SEC61C alternative SRCPC and SRC dissociation
   2 H2O + 2 GTP + KLMA 50368 translocate 2 => H+ + 2 phosphate + 2 GDP + KLMA 50368 translocate 3  (cytoplasm)

13750. KLMA_50381 signal peptide recognition
   KLMA 50381 peptide => KLMA 50381 translocate 1  (cytoplasm)

13751. KLMA_50381 signal peptide recognition
   KLMA 50381 translocate 1 => KLMA 50381 translocate 2  (cytoplasm)

13752. Biding of KLMA_50381-SRPC-SRC to the translocator SEC61C SRCPC and SRC dissociation
   2 H2O + 2 GTP + KLMA 50381 translocate 2 => H+ + 2 phosphate + 2 GDP + KLMA 50381 translocate 3  (cytoplasm)

13753. Biding of KLMA_50381-SRPC-SRC to the translocator SEC61C alternative SRCPC and SRC dissociation
   2 H2O + 2 GTP + KLMA 50381 translocate 2 => H+ + 2 phosphate + 2 GDP + KLMA 50381 translocate 3  (cytoplasm)

13754. KLMA_50384 folding into c
   KLMA 50384 peptide => KLMA 50384 folding  (cytoplasm)

13755. KLMA_50384 Misfolding
   KLMA 50384 folding => KLMA 50384 misfolding  (cytoplasm)

13756. KLMA_50384 Misfolding
   KLMA 50384 misfolding => KLMA 50384 subunit  (cytoplasm)

13757. r_KLMA_50384_subunit_degradation
   561 ATP + 561 H2O + KLMA 50384 subunit => 561 H+ + 561 ADP + 561 phosphate + 29 L-glycine + 26 L-serine + 36 L-glutamate + 10 L-glutamine + 31 L-aspartate + 35 L-alanine + 20 L-asparagine + 12 L-arginine + 17 L-threonine + 4 L-cysteine + 2 L-tryptophan + 9 L-methionine + 35 L-leucine + 27 L-valine + 27 L-isoleucine + 34 L-lysine + 26 L-proline + 13 L-histidine + 29 L-phenylalanine + 11 L-tyrosine  (cytoplasm)

13758. KLMA_50389 folding into c
   KLMA 50389 peptide => KLMA 50389 folding  (cytoplasm)

13759. KLMA_50389 Misfolding
   KLMA 50389 folding => KLMA 50389 misfolding  (cytoplasm)

13760. KLMA_50389 Misfolding
   KLMA 50389 misfolding => KLMA 50389 subunit  (cytoplasm)

13761. r_KLMA_50389_subunit_degradation
   1206 ATP + 1206 H2O + KLMA 50389 subunit => 1206 H+ + 1206 ADP + 1206 phosphate + 50 L-glycine + 78 L-serine + 71 L-glutamate + 28 L-glutamine + 56 L-aspartate + 40 L-alanine + 53 L-asparagine + 44 L-arginine + 44 L-threonine + 8 L-cysteine + 13 L-tryptophan + 16 L-methionine + 84 L-leucine + 65 L-valine + 61 L-isoleucine + 74 L-lysine + 30 L-proline + 25 L-histidine + 51 L-phenylalanine + 38 L-tyrosine  (cytoplasm)

13762. KLMA_50390 signal peptide recognition
   KLMA 50390 peptide => KLMA 50390 translocate 1  (cytoplasm)

13763. KLMA_50390 signal peptide recognition
   KLMA 50390 translocate 1 => KLMA 50390 translocate 2  (cytoplasm)

13764. Biding of KLMA_50390-SRPC-SRC to the translocator SEC61C SRCPC and SRC dissociation
   2 H2O + 2 GTP + KLMA 50390 translocate 2 => H+ + 2 phosphate + 2 GDP + KLMA 50390 translocate 3  (cytoplasm)

13765. Biding of KLMA_50390-SRPC-SRC to the translocator SEC61C alternative SRCPC and SRC dissociation
   2 H2O + 2 GTP + KLMA 50390 translocate 2 => H+ + 2 phosphate + 2 GDP + KLMA 50390 translocate 3  (cytoplasm)

13766. KLMA_50396_Post_translation_PSTA_sec_RAC_complex
   KLMA 50396 peptide => KLMA 50396 translocate 1  (cytoplasm)

13767. KLMA_50396_Post_translation_PSTA_sec_Ssa1_Ydj1_Snl1_complex
   ATP + H2O + KLMA 50396 translocate 1 => H+ + ADP + phosphate + KLMA 50396 translocate 2  (cytoplasm)

13768. KLMA_50396_Post_translation_PSTA_sec_SEC61SEC63C_complex
   KLMA 50396 translocate 2 => KLMA 50396 translocate 3  (cytoplasm)

13769. KLMA_50402 folding into c
   KLMA 50402 peptide => KLMA 50402 folding  (cytoplasm)

13770. KLMA_50402 Misfolding
   KLMA 50402 folding => KLMA 50402 misfolding  (cytoplasm)

13771. KLMA_50402 Misfolding
   KLMA 50402 misfolding => KLMA 50402 subunit  (cytoplasm)

13772. r_KLMA_50402_subunit_degradation
   752 ATP + 752 H2O + KLMA 50402 subunit => 752 H+ + 752 ADP + 752 phosphate + 31 L-glycine + 52 L-serine + 48 L-glutamate + 19 L-glutamine + 36 L-aspartate + 39 L-alanine + 22 L-asparagine + 23 L-arginine + 30 L-threonine + 13 L-cysteine + 8 L-tryptophan + 10 L-methionine + 44 L-leucine + 47 L-valine + 30 L-isoleucine + 43 L-lysine + 31 L-proline + 10 L-histidine + 28 L-phenylalanine + 16 L-tyrosine  (cytoplasm)

13773. KLMA_50412 signal peptide recognition
   KLMA 50412 peptide => KLMA 50412 translocate 1  (cytoplasm)

13774. KLMA_50412 signal peptide recognition
   KLMA 50412 translocate 1 => KLMA 50412 translocate 2  (cytoplasm)

13775. Biding of KLMA_50412-SRPC-SRC to the translocator SEC61C SRCPC and SRC dissociation
   2 H2O + 2 GTP + KLMA 50412 translocate 2 => H+ + 2 phosphate + 2 GDP + KLMA 50412 translocate 3  (cytoplasm)

13776. Biding of KLMA_50412-SRPC-SRC to the translocator SEC61C alternative SRCPC and SRC dissociation
   2 H2O + 2 GTP + KLMA 50412 translocate 2 => H+ + 2 phosphate + 2 GDP + KLMA 50412 translocate 3  (cytoplasm)

13777. KLMA_50419 folding into c
   KLMA 50419 peptide => KLMA 50419 folding  (cytoplasm)

13778. KLMA_50419 Misfolding
   KLMA 50419 folding => KLMA 50419 misfolding  (cytoplasm)

13779. KLMA_50419 Misfolding
   KLMA 50419 misfolding => KLMA 50419 subunit  (cytoplasm)

13780. r_KLMA_50419_subunit_degradation
   713 ATP + 713 H2O + KLMA 50419 subunit => 713 H+ + 713 ADP + 713 phosphate + 39 L-glycine + 31 L-serine + 40 L-glutamate + 25 L-glutamine + 27 L-aspartate + 34 L-alanine + 30 L-asparagine + 23 L-arginine + 33 L-threonine + 8 L-cysteine + 6 L-tryptophan + 11 L-methionine + 34 L-leucine + 29 L-valine + 27 L-isoleucine + 33 L-lysine + 38 L-proline + 21 L-histidine + 31 L-phenylalanine + 30 L-tyrosine  (cytoplasm)

13781. KLMA_50431 folding into c
   KLMA 50431 peptide => KLMA 50431 folding  (cytoplasm)

13782. KLMA_50431 Misfolding
   KLMA 50431 folding => KLMA 50431 misfolding  (cytoplasm)

13783. KLMA_50431 Misfolding
   KLMA 50431 misfolding => KLMA 50431 subunit  (cytoplasm)

13784. r_KLMA_50431_subunit_degradation
   1431 ATP + 1431 H2O + KLMA 50431 subunit => 1431 H+ + 1431 ADP + 1431 phosphate + 60 L-glycine + 66 L-serine + 99 L-glutamate + 41 L-glutamine + 63 L-aspartate + 87 L-alanine + 48 L-asparagine + 38 L-arginine + 56 L-threonine + 13 L-cysteine + 23 L-tryptophan + 16 L-methionine + 93 L-leucine + 74 L-valine + 65 L-isoleucine + 110 L-lysine + 48 L-proline + 22 L-histidine + 46 L-phenylalanine + 34 L-tyrosine  (cytoplasm)

13785. KLMA_50433_Post_translation_PSTA_sec_RAC_complex
   KLMA 50433 peptide => KLMA 50433 translocate 1  (cytoplasm)

13786. KLMA_50433_Post_translation_PSTA_sec_Ssa1_Ydj1_Snl1_complex
   ATP + H2O + KLMA 50433 translocate 1 => H+ + ADP + phosphate + KLMA 50433 translocate 2  (cytoplasm)

13787. KLMA_50433_Post_translation_PSTA_sec_SEC61SEC63C_complex
   KLMA 50433 translocate 2 => KLMA 50433 translocate 3  (cytoplasm)

13788. KLMA_50434 signal peptide recognition
   KLMA 50434 peptide => KLMA 50434 translocate 1  (cytoplasm)

13789. KLMA_50434 signal peptide recognition
   KLMA 50434 translocate 1 => KLMA 50434 translocate 2  (cytoplasm)

13790. Biding of KLMA_50434-SRPC-SRC to the translocator SEC61C SRCPC and SRC dissociation
   2 H2O + 2 GTP + KLMA 50434 translocate 2 => H+ + 2 phosphate + 2 GDP + KLMA 50434 translocate 3  (cytoplasm)

13791. Biding of KLMA_50434-SRPC-SRC to the translocator SEC61C alternative SRCPC and SRC dissociation
   2 H2O + 2 GTP + KLMA 50434 translocate 2 => H+ + 2 phosphate + 2 GDP + KLMA 50434 translocate 3  (cytoplasm)

13792. KLMA_50447 signal peptide recognition
   KLMA 50447 peptide => KLMA 50447 translocate 1  (cytoplasm)

13793. KLMA_50447 signal peptide recognition
   KLMA 50447 translocate 1 => KLMA 50447 translocate 2  (cytoplasm)

13794. Biding of KLMA_50447-SRPC-SRC to the translocator SEC61C SRCPC and SRC dissociation
   2 H2O + 2 GTP + KLMA 50447 translocate 2 => H+ + 2 phosphate + 2 GDP + KLMA 50447 translocate 3  (cytoplasm)

13795. Biding of KLMA_50447-SRPC-SRC to the translocator SEC61C alternative SRCPC and SRC dissociation
   2 H2O + 2 GTP + KLMA 50447 translocate 2 => H+ + 2 phosphate + 2 GDP + KLMA 50447 translocate 3  (cytoplasm)

13796. KLMA_50452 folding into c
   KLMA 50452 peptide => KLMA 50452 folding  (cytoplasm)

13797. KLMA_50452 Misfolding
   KLMA 50452 folding => KLMA 50452 misfolding  (cytoplasm)

13798. KLMA_50452 Misfolding
   KLMA 50452 misfolding => KLMA 50452 subunit  (cytoplasm)

13799. r_KLMA_50452_subunit_degradation
   535 ATP + 535 H2O + KLMA 50452 subunit => 535 H+ + 535 ADP + 535 phosphate + 24 L-glycine + 37 L-serine + 18 L-glutamate + 15 L-glutamine + 31 L-aspartate + 27 L-alanine + 17 L-asparagine + 17 L-arginine + 27 L-threonine + 5 L-cysteine + L-tryptophan + 6 L-methionine + 43 L-leucine + 28 L-valine + 33 L-isoleucine + 27 L-lysine + 19 L-proline + 7 L-histidine + 18 L-phenylalanine + 13 L-tyrosine  (cytoplasm)

13800. KLMA_50459 folding into c
   KLMA 50459 peptide => KLMA 50459 folding  (cytoplasm)

13801. KLMA_50459 Misfolding
   KLMA 50459 folding => KLMA 50459 misfolding  (cytoplasm)

13802. KLMA_50459 Misfolding
   KLMA 50459 misfolding => KLMA 50459 subunit  (cytoplasm)

13803. r_KLMA_50459_subunit_degradation
   192 ATP + 192 H2O + KLMA 50459 subunit => 192 H+ + 192 ADP + 192 phosphate + 18 L-glycine + 10 L-serine + 7 L-glutamate + 8 L-glutamine + 10 L-aspartate + 14 L-alanine + 4 L-asparagine + 9 L-arginine + 11 L-threonine + L-cysteine + 2 L-methionine + 8 L-leucine + 14 L-valine + 11 L-isoleucine + 7 L-lysine + 5 L-proline + 2 L-histidine + 4 L-phenylalanine + 4 L-tyrosine  (cytoplasm)

13804. KLMA_50467 folding into c
   KLMA 50467 peptide => KLMA 50467 folding  (cytoplasm)

13805. KLMA_50467 Misfolding
   KLMA 50467 folding => KLMA 50467 misfolding  (cytoplasm)

13806. KLMA_50467 Misfolding
   KLMA 50467 misfolding => KLMA 50467 subunit  (cytoplasm)

13807. r_KLMA_50467_subunit_degradation
   308 ATP + 308 H2O + KLMA 50467 subunit => 308 H+ + 308 ADP + 308 phosphate + 21 L-glycine + 19 L-serine + 17 L-glutamate + 8 L-glutamine + 16 L-aspartate + 12 L-alanine + 8 L-asparagine + 6 L-arginine + 17 L-threonine + 3 L-cysteine + L-tryptophan + 4 L-methionine + 13 L-leucine + 27 L-valine + 23 L-isoleucine + 17 L-lysine + 5 L-proline + 7 L-histidine + 9 L-phenylalanine + 5 L-tyrosine  (cytoplasm)

13808. KLMA_50471 folding into c
   KLMA 50471 peptide => KLMA 50471 folding  (cytoplasm)

13809. KLMA_50471 Misfolding
   KLMA 50471 folding => KLMA 50471 misfolding  (cytoplasm)

13810. KLMA_50471 Misfolding
   KLMA 50471 misfolding => KLMA 50471 subunit  (cytoplasm)

13811. r_KLMA_50471_subunit_degradation
   1341 ATP + 1341 H2O + KLMA 50471 subunit => 1341 H+ + 1341 ADP + 1341 phosphate + 54 L-glycine + 86 L-serine + 82 L-glutamate + 36 L-glutamine + 60 L-aspartate + 73 L-alanine + 60 L-asparagine + 39 L-arginine + 55 L-threonine + 3 L-cysteine + 9 L-tryptophan + 7 L-methionine + 103 L-leucine + 80 L-valine + 66 L-isoleucine + 69 L-lysine + 46 L-proline + 9 L-histidine + 54 L-phenylalanine + 42 L-tyrosine  (cytoplasm)

13812. KLMA_50477 folding into c
   KLMA 50477 peptide => KLMA 50477 folding  (cytoplasm)

13813. KLMA_50477 Misfolding
   KLMA 50477 folding => KLMA 50477 misfolding  (cytoplasm)

13814. KLMA_50477 Misfolding
   KLMA 50477 misfolding => KLMA 50477 subunit  (cytoplasm)

13815. r_KLMA_50477_subunit_degradation
   336 ATP + 336 H2O + KLMA 50477 subunit => 336 H+ + 336 ADP + 336 phosphate + 18 L-glycine + 15 L-serine + 12 L-glutamate + 12 L-glutamine + 21 L-aspartate + 13 L-alanine + 14 L-asparagine + 6 L-arginine + 14 L-threonine + 10 L-cysteine + 6 L-tryptophan + 3 L-methionine + 29 L-leucine + 27 L-valine + 10 L-isoleucine + 21 L-lysine + 5 L-proline + 6 L-histidine + 9 L-phenylalanine + 9 L-tyrosine  (cytoplasm)

13816. KLMA_50482 signal peptide recognition
   KLMA 50482 peptide => KLMA 50482 translocate 1  (cytoplasm)

13817. KLMA_50482 signal peptide recognition
   KLMA 50482 translocate 1 => KLMA 50482 translocate 2  (cytoplasm)

13818. Biding of KLMA_50482-SRPC-SRC to the translocator SEC61C SRCPC and SRC dissociation
   2 H2O + 2 GTP + KLMA 50482 translocate 2 => H+ + 2 phosphate + 2 GDP + KLMA 50482 translocate 3  (cytoplasm)

13819. Biding of KLMA_50482-SRPC-SRC to the translocator SEC61C alternative SRCPC and SRC dissociation
   2 H2O + 2 GTP + KLMA 50482 translocate 2 => H+ + 2 phosphate + 2 GDP + KLMA 50482 translocate 3  (cytoplasm)

13820. KLMA_50488 folding into c
   KLMA 50488 peptide => KLMA 50488 folding  (cytoplasm)

13821. KLMA_50488 Misfolding
   KLMA 50488 folding => KLMA 50488 misfolding  (cytoplasm)

13822. KLMA_50488 Misfolding
   KLMA 50488 misfolding => KLMA 50488 subunit  (cytoplasm)

13823. r_KLMA_50488_subunit_degradation
   689 ATP + 689 H2O + KLMA 50488 subunit => 689 H+ + 689 ADP + 689 phosphate + 32 L-glycine + 38 L-serine + 32 L-glutamate + 14 L-glutamine + 37 L-aspartate + 43 L-alanine + 38 L-asparagine + 21 L-arginine + 23 L-threonine + 5 L-cysteine + 4 L-tryptophan + 12 L-methionine + 48 L-leucine + 41 L-valine + 33 L-isoleucine + 36 L-lysine + 22 L-proline + 6 L-histidine + 24 L-phenylalanine + 22 L-tyrosine  (cytoplasm)

13824. KLMA_50492 folding into c
   KLMA 50492 peptide => KLMA 50492 folding  (cytoplasm)

13825. KLMA_50492 Misfolding
   KLMA 50492 folding => KLMA 50492 misfolding  (cytoplasm)

13826. KLMA_50492 Misfolding
   KLMA 50492 misfolding => KLMA 50492 subunit  (cytoplasm)

13827. r_KLMA_50492_subunit_degradation
   700 ATP + 700 H2O + KLMA 50492 subunit => 700 H+ + 700 ADP + 700 phosphate + 24 L-glycine + 55 L-serine + 41 L-glutamate + 23 L-glutamine + 37 L-aspartate + 21 L-alanine + 26 L-asparagine + 26 L-arginine + 22 L-threonine + 3 L-cysteine + 11 L-tryptophan + 10 L-methionine + 56 L-leucine + 35 L-valine + 34 L-isoleucine + 34 L-lysine + 28 L-proline + 14 L-histidine + 18 L-phenylalanine + 22 L-tyrosine  (cytoplasm)

13828. KLMA_50503 folding into c
   KLMA 50503 peptide => KLMA 50503 folding  (cytoplasm)

13829. KLMA_50503 Misfolding
   KLMA 50503 folding => KLMA 50503 misfolding  (cytoplasm)

13830. KLMA_50503 Misfolding
   KLMA 50503 misfolding => KLMA 50503 subunit  (cytoplasm)

13831. r_KLMA_50503_subunit_degradation
   473 ATP + 473 H2O + KLMA 50503 subunit => 473 H+ + 473 ADP + 473 phosphate + 29 L-glycine + 26 L-serine + 24 L-glutamate + 9 L-glutamine + 23 L-aspartate + 29 L-alanine + 15 L-asparagine + 12 L-arginine + 14 L-threonine + 9 L-cysteine + 2 L-tryptophan + 5 L-methionine + 33 L-leucine + 32 L-valine + 28 L-isoleucine + 31 L-lysine + 21 L-proline + 6 L-histidine + 11 L-phenylalanine + 6 L-tyrosine  (cytoplasm)

13832. KLMA_50506 signal peptide recognition
   KLMA 50506 peptide => KLMA 50506 translocate 1  (cytoplasm)

13833. KLMA_50506 signal peptide recognition
   KLMA 50506 translocate 1 => KLMA 50506 translocate 2  (cytoplasm)

13834. Biding of KLMA_50506-SRPC-SRC to the translocator SEC61C SRCPC and SRC dissociation
   2 H2O + 2 GTP + KLMA 50506 translocate 2 => H+ + 2 phosphate + 2 GDP + KLMA 50506 translocate 3  (cytoplasm)

13835. Biding of KLMA_50506-SRPC-SRC to the translocator SEC61C alternative SRCPC and SRC dissociation
   2 H2O + 2 GTP + KLMA 50506 translocate 2 => H+ + 2 phosphate + 2 GDP + KLMA 50506 translocate 3  (cytoplasm)

13836. KLMA_50507_Post_translation_PSTA_sec_RAC_complex
   KLMA 50507 peptide => KLMA 50507 translocate 1  (cytoplasm)

13837. KLMA_50507_Post_translation_PSTA_sec_Ssa1_Ydj1_Snl1_complex
   ATP + H2O + KLMA 50507 translocate 1 => H+ + ADP + phosphate + KLMA 50507 translocate 2  (cytoplasm)

13838. KLMA_50507_Post_translation_PSTA_sec_SEC61SEC63C_complex
   KLMA 50507 translocate 2 => KLMA 50507 translocate 3  (cytoplasm)

13839. KLMA_50519 folding into c
   KLMA 50519 peptide => KLMA 50519 folding  (cytoplasm)

13840. KLMA_50519 Misfolding
   KLMA 50519 folding => KLMA 50519 misfolding  (cytoplasm)

13841. KLMA_50519 Misfolding
   KLMA 50519 misfolding => KLMA 50519 subunit  (cytoplasm)

13842. r_KLMA_50519_subunit_degradation
   382 ATP + 382 H2O + KLMA 50519 subunit => 382 H+ + 382 ADP + 382 phosphate + 15 L-glycine + 19 L-serine + 20 L-glutamate + 9 L-glutamine + 16 L-aspartate + 19 L-alanine + 16 L-asparagine + 9 L-arginine + 15 L-threonine + 7 L-cysteine + 3 L-tryptophan + 6 L-methionine + 26 L-leucine + 26 L-valine + 17 L-isoleucine + 21 L-lysine + 16 L-proline + 6 L-histidine + 14 L-phenylalanine + 15 L-tyrosine  (cytoplasm)

13843. KLMA_50533 folding into c
   KLMA 50533 peptide => KLMA 50533 folding  (cytoplasm)

13844. KLMA_50533 Misfolding
   KLMA 50533 folding => KLMA 50533 misfolding  (cytoplasm)

13845. KLMA_50533 Misfolding
   KLMA 50533 misfolding => KLMA 50533 subunit  (cytoplasm)

13846. r_KLMA_50533_subunit_degradation
   889 ATP + 889 H2O + KLMA 50533 subunit => 889 H+ + 889 ADP + 889 phosphate + 62 L-glycine + 46 L-serine + 44 L-glutamate + 17 L-glutamine + 38 L-aspartate + 57 L-alanine + 17 L-asparagine + 31 L-arginine + 37 L-threonine + 8 L-cysteine + 13 L-tryptophan + 9 L-methionine + 51 L-leucine + 66 L-valine + 38 L-isoleucine + 37 L-lysine + 39 L-proline + 23 L-histidine + 24 L-phenylalanine + 28 L-tyrosine  (cytoplasm)

13847. KLMA_50536 folding into c
   KLMA 50536 peptide => KLMA 50536 folding  (cytoplasm)

13848. KLMA_50536 Misfolding
   KLMA 50536 folding => KLMA 50536 misfolding  (cytoplasm)

13849. KLMA_50536 Misfolding
   KLMA 50536 misfolding => KLMA 50536 subunit  (cytoplasm)

13850. r_KLMA_50536_subunit_degradation
   457 ATP + 457 H2O + KLMA 50536 subunit => 457 H+ + 457 ADP + 457 phosphate + 14 L-glycine + 30 L-serine + 31 L-glutamate + 10 L-glutamine + 31 L-aspartate + 10 L-alanine + 22 L-asparagine + 17 L-arginine + 21 L-threonine + 4 L-cysteine + 3 L-tryptophan + 9 L-methionine + 40 L-leucine + 13 L-valine + 22 L-isoleucine + 25 L-lysine + 14 L-proline + 6 L-histidine + 16 L-phenylalanine + 15 L-tyrosine  (cytoplasm)

13851. KLMA_50550_Post_translation_PSTA_sec_RAC_complex
   KLMA 50550 peptide => KLMA 50550 translocate 1  (cytoplasm)

13852. KLMA_50550_Post_translation_PSTA_sec_Ssa1_Ydj1_Snl1_complex
   ATP + H2O + KLMA 50550 translocate 1 => H+ + ADP + phosphate + KLMA 50550 translocate 2  (cytoplasm)

13853. KLMA_50550_Post_translation_PSTA_sec_SEC61SEC63C_complex
   KLMA 50550 translocate 2 => KLMA 50550 translocate 3  (cytoplasm)

13854. KLMA_50565 folding into c
   KLMA 50565 peptide => KLMA 50565 folding  (cytoplasm)

13855. KLMA_50565 Misfolding
   KLMA 50565 folding => KLMA 50565 misfolding  (cytoplasm)

13856. KLMA_50565 Misfolding
   KLMA 50565 misfolding => KLMA 50565 subunit  (cytoplasm)

13857. r_KLMA_50565_subunit_degradation
   192 ATP + 192 H2O + KLMA 50565 subunit => 192 H+ + 192 ADP + 192 phosphate + 12 L-glycine + 12 L-serine + 8 L-glutamate + 6 L-glutamine + 8 L-aspartate + 10 L-alanine + 8 L-asparagine + 4 L-arginine + 11 L-threonine + 7 L-cysteine + L-tryptophan + 5 L-methionine + 7 L-leucine + 9 L-valine + 15 L-isoleucine + 8 L-lysine + 7 L-proline + 2 L-histidine + 5 L-phenylalanine + 4 L-tyrosine  (cytoplasm)

13858. KLMA_50573 signal peptide recognition
   KLMA 50573 peptide => KLMA 50573 translocate 1  (cytoplasm)

13859. KLMA_50573 signal peptide recognition
   KLMA 50573 translocate 1 => KLMA 50573 translocate 2  (cytoplasm)

13860. Biding of KLMA_50573-SRPC-SRC to the translocator SEC61C SRCPC and SRC dissociation
   2 H2O + 2 GTP + KLMA 50573 translocate 2 => H+ + 2 phosphate + 2 GDP + KLMA 50573 translocate 3  (cytoplasm)

13861. Biding of KLMA_50573-SRPC-SRC to the translocator SEC61C alternative SRCPC and SRC dissociation
   2 H2O + 2 GTP + KLMA 50573 translocate 2 => H+ + 2 phosphate + 2 GDP + KLMA 50573 translocate 3  (cytoplasm)

13862. KLMA_50575 folding into c
   KLMA 50575 peptide => KLMA 50575 folding  (cytoplasm)

13863. KLMA_50575 Misfolding
   KLMA 50575 folding => KLMA 50575 misfolding  (cytoplasm)

13864. KLMA_50575 Misfolding
   KLMA 50575 misfolding => KLMA 50575 subunit  (cytoplasm)

13865. r_KLMA_50575_subunit_degradation
   1125 ATP + 1125 H2O + KLMA 50575 subunit => 1125 H+ + 1125 ADP + 1125 phosphate + 34 L-glycine + 79 L-serine + 60 L-glutamate + 30 L-glutamine + 57 L-aspartate + 35 L-alanine + 45 L-asparagine + 33 L-arginine + 50 L-threonine + 9 L-cysteine + 9 L-tryptophan + 17 L-methionine + 101 L-leucine + 43 L-valine + 70 L-isoleucine + 68 L-lysine + 36 L-proline + 18 L-histidine + 44 L-phenylalanine + 29 L-tyrosine  (cytoplasm)

13866. KLMA_50578_Post_translation_PSTA_sec_RAC_complex
   KLMA 50578 peptide => KLMA 50578 translocate 1  (cytoplasm)

13867. KLMA_50578_Post_translation_PSTA_sec_Ssa1_Ydj1_Snl1_complex
   ATP + H2O + KLMA 50578 translocate 1 => H+ + ADP + phosphate + KLMA 50578 translocate 2  (cytoplasm)

13868. KLMA_50578_Post_translation_PSTA_sec_SEC61SEC63C_complex
   KLMA 50578 translocate 2 => KLMA 50578 translocate 3  (cytoplasm)

13869. KLMA_50592 folding into c
   KLMA 50592 peptide => KLMA 50592 folding  (cytoplasm)

13870. KLMA_50592 Misfolding
   KLMA 50592 folding => KLMA 50592 misfolding  (cytoplasm)

13871. KLMA_50592 Misfolding
   KLMA 50592 misfolding => KLMA 50592 subunit  (cytoplasm)